Organism: Homo sapiens
Category: Metabolic

Reactions
1. NADH + Dihydroxyacetone phosphate + Hydrogen Ion => NAD + Glycerol 3-phosphate; catalysed by Glycerol-3-phosphate dehydrogenase [NAD(+)], cytoplasmic (GPD1)
2. Palmityl-CoA + Glycerol 3-phosphate => Coenzyme A + LPA(16:0/0:0); catalysed by Glycerol-3-phosphate acyltransferase 1, mitochondrial (GPAM)
3. Linoleoyl-CoA + LPA(16:0/0:0) => Coenzyme A + PA(16:0/18:2(9Z,12Z)); catalysed by 1-acyl-sn-glycerol-3-phosphate acyltransferase alpha (AGPAT1)
4. Water + PA(16:0/18:2(9Z,12Z)) => DG(16:0/18:2(9Z,12Z)/0:0) + Phosphate; catalysed by Phosphatidate phosphatase LPIN1 (LPIN1)
5. DG(16:0/18:2(9Z,12Z)/0:0) + Eicosatetraenoyl-CoA => Coenzyme A + TG(16:0/18:2(9Z,12Z)/20:4(8Z,11Z,14Z,17Z)); catalysed by Diacylglycerol O-acyltransferase 1 (DGAT1)

Linked pathways
Glycolysis via Dihydroxyacetone phosphate

Proteins
1-acyl-sn-glycerol-3-phosphate acyltransferase alpha (AGPAT1, Q99943); Diacylglycerol O-acyltransferase 1 (DGAT1, O75907); Glycerol-3-phosphate acyltransferase 1, mitochondrial (GPAM, Q9HCL2); Glycerol-3-phosphate dehydrogenase [NAD(+)], cytoplasmic (GPD1, P21695); Phosphatidate phosphatase LPIN1 (LPIN1, Q14693)

Metabolites
Coenzyme A; DG(16:0/18:2(9Z,12Z)/0:0); Dihydroxyacetone phosphate; Eicosatetraenoyl-CoA; Glycerol 3-phosphate; Hydrogen Ion; LPA(16:0/0:0); Linoleoyl-CoA; NAD; NADH; PA(16:0/18:2(9Z,12Z)); Palmityl-CoA; Phosphate; TG(16:0/18:2(9Z,12Z)/20:4(8Z,11Z,14Z,17Z)); Water

Description
A triglyceride (TG, triacylglycerol, TAG, or triacylglyceride) is an ester derived from glycerol and three fatty acids. Triglycerides are the main constituents of body fat in humans and other animals, as well as vegetable fat. They are also present in the blood to enable the bidirectional transference of adipose fat and blood glucose from the liver, and are a major component of human skin oils. (Wikipedia) De novo biosynthesis of triglycerides is also known as the phosphatidic acid pathway, and it is mainly associated with the liver and adipose tissue. All membrane-localized enzymes are coloured dark green in the image. First, dihydroxyacetone phosphate (or glycerone phosphate) from glycolysis is used by the cytosolic enzyme glycerol-3-phosphate dehydrogenase [NAD(+)] to synthesize sn-glycerol 3-phosphate. Second, the mitochondrial outer membrane enzyme glycerol-3-phosphate acyltransferase esterifies an acyl-group to the sn-1 position of sn-glycerol 3-phosphate to form 1-acyl-sn-glycerol 3-phosphate (lysophosphatidic acid or LPA). The next three steps are localized to the endoplasmic reticulum membrane. The enzyme 1-acyl-sn-glycerol-3-phosphate acyltransferase converts LPA into phosphatidic acid (1,2-diacyl-sn-glycerol 3-phosphate) by esterifying an acyl-group to the sn-2 position of the glycerol backbone. Next, magnesium-dependent phosphatidate phosphatase catalyzes the conversion of phosphatidic acid into diacylglycerol. Last, the enzyme diacylglycerol O-acyltransferase synthesizes triacylglycerol from diacylglycerol and a fatty acyl-CoA.

References
PMID 18238778, PMID 21873652, PMID 16214399, PMID 8944226, PMID 24549054, PMID 7772607, PMID 14702039, PMID 17974005

Pathway: De Novo Triacylglycerol Biosynthesis TG(16:0/18:2(9Z,12Z)/20:4(8Z,11Z,14Z,17Z)) (SMP0017967, PW018842)